Valine, leucine and isoleucine biosynthesis in Campylobacter jejuni subsp. jejuni PT14
Subsystem of Path2Models BMID000000142063, a genome-scale metabolic model of Campylobacter jejuni subsp. jejuni PT14. It holds 24 reactions and 11 genes.
The model assigns no subsystems; reactions are grouped by the KEGG pathway of their KEGG reaction, so a group may be only a fragment of its pathway. Arrows are two-way because the pipeline did not curate directions.

reaction | equation | compartment | EC | gene rule | PMID
MNXR15483_i: R03898 | H2O + citraconate(2-) ⇌ D-erythro-3-methylmalate(2-) | intracellular | 4.2.1.35 | A911_08270 or A911_08275 | -
MNXR14719_i: (2R,3S)-3-methylmalate:NAD+ oxidoreductase | NADH(2-) + CO(2) + 2-oxobutanoate ⇌ D-erythro-3-methylmalate(2-) + NAD(+) | intracellular | 1.1.1.85, 1.1.1.n5 | A911_08280 | -
MNXR3132_i: 3-Isopropylmalate:NAD+ oxidoreductase | H(+) + NADH(2-) + (2S)-2-isopropyl-3-oxosuccinate(2-) ⇌ NAD(+) + (2R,3S)-3-isopropylmalate(2-) | intracellular | 1.1.1.85 | A911_08280 | -
MNXR3133_i: 3-Isopropylmalate hydro-lyase | (2R,3S)-3-isopropylmalate(2-) ⇌ 2-isopropylmaleate(2-) + H2O | intracellular | 4.2.1.33 | A911_08270 or A911_08275 | -
MNXR3134_i: 2-Isopropylmalate hydro-lyase | (2S)-2-isopropylmalate(2-) ⇌ 2-isopropylmaleate(2-) + H2O | intracellular | 4.2.1.33 | A911_08270 or A911_08275 | -
MNXR5732_i: L-leucine:NAD+ oxidoreductase (deaminating) | H(+) + NADH(2-) + NH4(+) + 4-methyl-2-oxopentanoate ⇌ L-leucine zwitterion + H2O + NAD(+) | intracellular | 1.4.1.9 | A911_01300 | -
MNXR31792_i: L-Leucine:2-oxoglutarate aminotransferase | 4-methyl-2-oxopentanoate + L-glutamate ⇌ L-leucine zwitterion + 2-oxoglutarate | intracellular | 2.6.1.42, 2.6.1.6, 2.6.1.67 | A911_01300 | -
MNXR32586_i: L-Valine:2-oxoglutarate aminotransferase | 3-methyl-2-oxobutanoate + L-glutamate ⇌ L-valine zwitterion + 2-oxoglutarate | intracellular | 2.6.1.42, 2.6.1.6 | A911_01300 | -
MNXR31743_i: L-Isoleucine:2-oxoglutarate aminotransferase | 2-oxoglutarate + L-isoleucine zwitterion ⇌ (S)-3-methyl-2-oxovalerate + L-glutamate | intracellular | 2.6.1.42, 2.6.1.67 | A911_01300 | -
MNXR1536_i: (R)-2,3-Dihydroxy-3-methylpentanoate hydro-lyase | H2O + (S)-3-methyl-2-oxovalerate ⇌ (2R,3R)-2,3-dihydroxy-3-methylpentanoate | intracellular | 4.2.1.9 | A911_00060 | -
MNXR15892_i: (R)-2,3-Dihydroxy-3-methylpentanoate:NADP+ oxidoreductase (isomerizing) | H(+) + (R)-3-hydroxy-3-methyl-2-oxopentanoate + NADPH ⇌ (2R,3R)-2,3-dihydroxy-3-methylpentanoate + NADP(+) | intracellular | 1.1.1.86 | A911_03085 | -
MNXR15675_i: (R)-2,3-Dihydroxy-3-methylbutanoate:NADP+ oxidoreductase (isomerizing) | H(+) + 3-hydroxy-3-methyl-2-oxobutanoate + NADPH ⇌ NADP(+) + 2,3-dihydroxy-3-methylbutanoate | intracellular | 1.1.1.86 | A911_03085 | -
MNXR1535_i: 2,3-Dihydroxy-3-methylbutanoate hydro-lyase | 2,3-dihydroxy-3-methylbutanoate ⇌ H2O + 3-methyl-2-oxobutanoate | intracellular | 4.2.1.9 | A911_00060 | -
MNXR3135_i: acetyl-CoA:3-methyl-2-oxobutanoate C-acetyltransferase (thioester-hydrolysing, carboxymethyl-forming) | H2O + acetyl-CoA(4-) + 3-methyl-2-oxobutanoate ⇌ H(+) + CoA + (2S)-2-isopropylmalate(2-) | intracellular | 2.3.3.13, 4.1.3.12 | A911_02650 or A911_08285 | -
MNXR5342_i: L-Valine:pyruvate aminotransferase | 3-methyl-2-oxobutanoate + L-alanine zwitterion ⇌ L-valine zwitterion + pyruvate | intracellular | 2.6.1.66 | A911_01300 | -
MNXR385_i: pyruvate:2-oxobutanoate acetaldehydetransferase (decarboxylating) | H(+) + 2-oxobutanoate + pyruvate ⇌ (S)-2-hydroxy-2-ethyl-3-oxobutanoate + CO(2) | intracellular | 2.2.1.6, 4.1.3.18 | A911_02800 or A911_02805 | -
MNXR15893_i: (S)-2-Aceto-2-hydroxybutanoate:NADP+ oxidoreductase (isomerizing) | (S)-2-hydroxy-2-ethyl-3-oxobutanoate ⇌ (R)-3-hydroxy-3-methyl-2-oxopentanoate | intracellular | 1.1.1.86, 5.4.99.3 | A911_03085 | -
MNXR392_i: pyruvate:pyruvate acetaldehydetransferase (decarboxylating) | H(+) + 2 pyruvate ⇌ CO(2) + 2-acetyllactate | intracellular | 2.2.1.6, 4.1.3.18 | A911_02800 or A911_02805 | -
MNXR6714_i: 2-Acetolactate methylmutase | 3-hydroxy-3-methyl-2-oxobutanoate ⇌ 2-acetyllactate | intracellular | 1.1.1.86, 5.4.99.3 | A911_03085 | -
MNXR3962_i: R01652 | H(+) + (2S)-2-isopropyl-3-oxosuccinate(2-) ⇌ CO(2) + 4-methyl-2-oxopentanoate | intracellular | 1.1.1.85 | A911_08280 | -
MNXR14818_i: L-Valine:NAD+ oxidoreductase(deaminating) | H(+) + NADH(2-) + NH4(+) + 3-methyl-2-oxobutanoate ⇌ L-valine zwitterion + H2O + NAD(+) | intracellular | 1.4.1.23, 1.4.1.9 | A911_01300 | -
MNXR14982_i: L-Isoleucine:NAD+ oxidoreductase(deaminating) | H2O + L-isoleucine zwitterion + NAD(+) ⇌ H(+) + NADH(2-) + NH4(+) + (S)-3-methyl-2-oxovalerate | intracellular | 1.4.1.9 | A911_01300 | -
MNXR5058_i: L-threonine ammonia-lyase (2-oxobutanoate-forming) | NH4(+) + 2-oxobutanoate ⇌ L-threonine zwitterion | intracellular | 4.3.1.19 | A911_04015 | -
MNXR7636_i: (R)-2-Methylmalate hydro-lyase | H2O + citraconate(2-) ⇌ D-citramalate(2-) | intracellular | 4.2.1.35 | A911_08270 or A911_08275 | -

Genes: A911_04015, A911_01300, A911_08270, A911_08275, A911_08280, A911_03085, A911_02650, A911_08285, A911_00060, A911_02800, A911_02805